Cardiolipin Biosynthesis CL(i-12:0/i-20:0/i-21:0/23:0) (PW501182)

Organism: Homo sapiens
Category: Metabolic

Metabolites:
CDP-DG(i-12:0/i-20:0); Coenzyme A; Cytidine monophosphate; Cytidine triphosphate; Dihydroxyacetone phosphate; Glycerol 3-phosphate; Hydrogen Ion; Isododecanoyl-CoA; Isoeicosanoyl-CoA; LysoPA(i-12:0/0:0); NAD; NADH; PA(i-12:0/i-20:0); PG(16:0/16:0); PGP(i-12:0/i-20:0); Phosphate; Pyrophosphate; Water

Summary:
Cardiolipin (CL) is an important component of the inner mitochondrial membrane where it constitutes about 20% of the total lipid composition. It is essential for the optimal function of numerous enzymes that are involved in mitochondrial energy metabolism (Wikipedia). Cardiolipin biosynthesis occurs mainly in the mitochondria, but there also exists an alternative synthesis route for CDP-diacylglycerol that takes place in the endoplasmic reticulum. This second route may supplement this pathway. All membrane-localized enzymes are coloured dark green in the image. First, dihydroxyacetone phosphate (or glycerone phosphate) from glycolysis is used by the cytosolic enzyme glycerol-3-phosphate dehydrogenase [NAD(+)] to synthesize sn-glycerol 3-phosphate. Second, the mitochondrial outer membrane enzyme glycerol-3-phosphate acyltransferase esterifies an acyl-group to the sn-1 position of sn-glycerol 3-phosphate to form 1-acyl-sn-glycerol 3-phosphate (lysophosphatidic acid or LPA). Third, the enzyme 1-acyl-sn-glycerol-3-phosphate acyltransferase converts LPA into phosphatidic acid (PA or 1,2-diacyl-sn-glycerol 3-phosphate) by esterifying an acyl-group to the sn-2 position of the glycerol backbone. PA is then transferred to the inner mitochondrial membrane to continue cardiolipin synthesis. Fourth, magnesium-dependent phosphatidate cytidylyltransferase catalyzes the conversion of PA into CDP-diacylglycerol. Fifth, CDP-diacylglycerol--glycerol-3-phosphate 3-phosphatidyltransferase synthesizes phosphatidylglycerophosphate (PGP). Sixth, phosphatidylglycerophosphatase and protein-tyrosine phosphatase dephosphorylates PGP to form phosphatidylglycerol (PG). Last, cardiolipin synthase catalyzes the synthesis of cardiolipin by transferring a phosphatidyl group from a second CDP-diacylglycerol to PG. It requires a divalent metal cation cofactor.

References:
PMID 16678169, PMID 21173190, PMID 22409430